Histidine metabolism in Synechocystis sp. PCC 6803
Subsystem of Synechocystis sp. PCC 6803 (matthiaskoenig/cy3sbml), a genome-scale metabolic model of Synechocystis sp. PCC 6803. It holds 11 reactions and 10 genes.

reaction | equation | compartment | EC | gene rule | PMID
ATPPRT: ATP phosphoribosyltransferase | ATP + 5-Phospho-alpha-D-ribose 1-diphosphate -> Diphosphate + 1-(5-Phosphoribosyl)-ATP | cytosol | 2.4.2.17 | hisG | -
PRATPP: Phosphoribosyl-ATP pyrophosphatase | H2O + 1-(5-Phosphoribosyl)-ATP -> H+ + Diphosphate + 1-(5-Phosphoribosyl)-AMP | cytosol | 3.6.1.31 | hisI | -
PRAMPC: Phosphoribosyl-AMP cyclohydrolase | H2O + 1-(5-Phosphoribosyl)-AMP -> 1-(5-Phosphoribosyl)-5-[(5-phosphoribosylamino)methylideneamino]imidazole-4-carboxamide | cytosol | 3.5.4.19 | hisI | -
PRMICI: 1-(5-phosphoribosyl)-5-[(5-phosphoribosylamino)methylideneamino)imidazole-4-carboxamide isomerase | 1-(5-Phosphoribosyl)-5-[(5-phosphoribosylamino)methylideneamino]imidazole-4-carboxamide -> 5-[(5-phospho-1-deoxyribulos-1-ylamino)methylideneamino]-1-(5-phosphoribosyl)imidazole-4-carboxamide | cytosol | 5.3.1.16 | hisA | -
IG3PS: Imidazole-glycerol-3-phosphate synthase | L-Glutamine + 5-[(5-phospho-1-deoxyribulos-1-ylamino)methylideneamino]-1-(5-phosphoribosyl)imidazole-4-carboxamide -> 5-Amino-1-(5-Phospho-D-ribosyl)imidazole-4-carboxamide + D-erythro-1-(Imidazol-4-yl)glycerol 3-phosphate + L-Glutamate + H+ | cytosol | 2.4.2.-, 4.1.3.- | hisF or hisH | -
IGPDH: Imidazoleglycerol-phosphate dehydratase | D-erythro-1-(Imidazol-4-yl)glycerol 3-phosphate -> H2O + 3-(Imidazol-4-yl)-2-oxopropyl phosphate | cytosol | 4.2.1.19 | hisB | -
HSTPT: Histidinol-phosphate transaminase | L-Glutamate + 3-(Imidazol-4-yl)-2-oxopropyl phosphate -> 2-Oxoglutarate + L-Histidinol phosphate | cytosol | 2.6.1.9 | hisC or hisC | -
HISTP: Histidinol-phosphatase | H2O + L-Histidinol phosphate -> L-Histidinol + Phosphate | cytosol | 3.1.3.15 | - | -
HISTD: Histidinol dehydrogenase | H2O + L-Histidinol + 2 NAD+ -> 3 H+ + L-Histidine + 2 NADH | cytosol | 1.1.1.23 | hisD or hisD | -
HISTRS: Histidyl-tRNA synthetase | ATP + L-Histidine + TRNA(His) -> AMP + L-Histidyl-tRNA(His) + Diphosphate | cytosol | 6.1.1.21 | hisS | -
IMACTD: Imidazole acetaldeyde dehydrogenase | H2O + Imidazole-4-acetaldehyde + NAD+ -> 2 H+ + Imidazole-4-acetate + NADH | cytosol | 1.2.1.3 | slr0091 | -

Genes: hisG, hisD, hisS, hisC, hisF, hisH, hisB, slr0091, hisI, hisA